# Glyoxylate and dicarboxylate metabolism - Ochrobactrum sp. BTU1
KEGG pathway occ00630
Organism: Ochrobactrum sp. BTU1 (Prokaryotes > Bacteria > Alphaproteobacteria > Ochrobactrum)
Projected from a reference pathway through KEGG orthologs, so not all of it need apply to this organism.
Only part of this genome's gene assignments is listed here.
Class: Metabolism > Carbohydrate metabolism

## Glyoxylate cycle (module M00012, complete in this genome)
(1) Acetyl-CoA + Oxaloacetate <=> Citrate. Reaction R00351.
(2) Citrate <=> cis-Aconitate. Citrate <=> cis-Aconitate + H2O (R01325, EC 4.2.1.3). Catalysed by aconitate hydratase A / 2-methylisocitrate dehydratase: acnA (KMS41_00470).
(3) cis-Aconitate <=> Isocitrate. Isocitrate <=> cis-Aconitate + H2O (R01900, EC 4.2.1.3). Catalysed by aconitate hydratase A / 2-methylisocitrate dehydratase: acnA.
(4) Isocitrate => Glyoxylate. Isocitrate <=> Succinate + Glyoxylate (R00479, EC 4.1.3.1). Catalysed by isocitrate/methylisocitrate lyase: aceA (KMS41_15995).
(5) Acetyl-CoA + Glyoxylate => (S)-Malate. Reaction R00472 or R00473 then R10612.
(6) (S)-Malate <=> Oxaloacetate. (S)-Malate + NAD+ <=> Oxaloacetate + NADH + H+ (R00342, EC 1.1.1.37). Catalysed by malate dehydrogenase: mdh (KMS41_10420).

## Propanoyl-CoA metabolism, propanoyl-CoA => succinyl-CoA (module M00741, partly present)
(1) Propanoyl-CoA => (S)-Methylmalonyl-CoA. Reaction R01859.
(2) (S)-Methylmalonyl-CoA => (R)-Methylmalonyl-CoA. (R)-Methylmalonyl-CoA <=> (S)-Methylmalonyl-CoA (R02765, EC 5.1.99.1). Catalysed by methylmalonyl-CoA/ethylmalonyl-CoA epimerase: mce (KMS41_03935).
(3) (R)-Methylmalonyl-CoA <=> Succinyl-CoA (R00833, EC 5.4.99.2). Catalysed by methylmalonyl-CoA mutase: scpA (KMS41_05935).

## Further reactions
* Acetyl-CoA => Acetoacetyl-CoA. 2 Acetyl-CoA <=> CoA + Acetoacetyl-CoA (R00238, EC 2.3.1.9). Catalysed by acetyl-CoA C-acetyltransferase: KMS41_08280, bktB (KMS41_22840).
* (2S)-Ethylmalonyl-CoA <=> (2R)-Ethylmalonyl-CoA (R09979, EC 5.1.99.1). Catalysed by methylmalonyl-CoA/ethylmalonyl-CoA epimerase: mce.
* Glycolate + Oxygen <=> Glyoxylate + Hydrogen peroxide (R00475, EC 1.1.3.15). Catalysed by glycolate dehydrogenase FAD-linked subunit: KMS41_17820; glycolate dehydrogenase FAD-binding subunit: glcE (KMS41_17815); glycolate dehydrogenase iron-sulfur subunit: glcF (KMS41_17810).
* Hydrogen peroxide => Oxygen. 2 Hydrogen peroxide <=> Oxygen + 2 H2O (R00009, EC 1.11.1.6). Catalysed by catalase: KMS41_26695.
* Glycine => Ammonia. Glycine + Tetrahydrofolate + NAD+ <=> 5,10-Methylenetetrahydrofolate + Ammonia + CO2 + NADH + H+ (R01221, EC 1.4.1.27). Catalysed by glycine cleavage system P protein (glycine dehydrogenase): gcvP (KMS41_15700); dihydrolipoyl dehydrogenase: lpdA (KMS41_05625), lpdA (KMS41_10380), lpdA (KMS41_14820); glycine cleavage system T protein (aminomethyltransferase): gcvT (KMS41_15710); glycine cleavage system H protein: gcvH (KMS41_15705).
* Glyoxylate => 2-Hydroxy-3-oxopropanoate. 2 Glyoxylate <=> 2-Hydroxy-3-oxopropanoate + CO2 (R00013, EC 4.1.1.47). Catalysed by tartronate-semialdehyde synthase: gcl (KMS41_01745).
* Glycolaldehyde <=> Glycolate. Glycolaldehyde + NAD+ + H2O <=> Glycolate + NADH + H+ (R01333, EC 1.2.1.21). Catalysed by lactaldehyde dehydrogenase / glycolaldehyde dehydrogenase: aldA (KMS41_23630).
* Glycolate => Glyoxylate. Glycolate + Acceptor <=> Glyoxylate + Reduced acceptor (R00476, EC 1.1.99.14). Catalysed by glycolate dehydrogenase FAD-linked subunit: KMS41_17820; glycolate dehydrogenase FAD-binding subunit: glcE; glycolate dehydrogenase iron-sulfur subunit: glcF.
* L-Glutamate => L-Glutamine. ATP + L-Glutamate + Ammonia <=> ADP + Orthophosphate + L-Glutamine (R00253, EC 6.3.1.2). Catalysed by glutamine synthetase: KMS41_13225, KMS41_26310.
* Hydroxypyruvate <=> 2-Hydroxy-3-oxopropanoate (R01394, EC 5.3.1.22). Catalysed by hydroxypyruvate isomerase: hyi (KMS41_01750).
* D-Glycerate => 2-Phospho-D-glycerate. D-Glycerate + ATP <=> 2-Phospho-D-glycerate + ADP (R08572, EC 2.7.1.165). Catalysed by glycerate 2-kinase: KMS41_01760.
* Acetate => Acetyl-CoA. ATP + Acetate + CoA <=> AMP + Diphosphate + Acetyl-CoA (R00235, EC 6.2.1.1). Catalysed by acetyl-CoA synthetase: acs (KMS41_09595).
* N-Formylderivatives => Formate. N-Formyl-L-glutamate + H2O <=> Formate + L-Glutamate (R00525, EC 3.5.1.68). Catalysed by N-formylglutamate deformylase: hutG (KMS41_08160).
* N-Formylderivatives => Formate. 10-Formyltetrahydrofolate + H2O <=> Formate + Tetrahydrofolate (R00944, EC 3.5.1.10). Catalysed by formyltetrahydrofolate deformylase: purU (KMS41_08050), purU (KMS41_17320).
* meso-Tartaric acid <=> 2-Hydroxy-3-oxosuccinate. meso-Tartaric acid + NAD+ <=> 2-Hydroxy-3-oxosuccinate + NADH + H+ (R02545, EC 1.1.1.93). Catalysed by tartrate dehydrogenase/decarboxylase / D-malate dehydrogenase: KMS41_25035.
* (R,R)-Tartaric acid <=> 2-Hydroxy-3-oxosuccinate. (R,R)-Tartaric acid + NAD+ <=> 2-Hydroxy-3-oxosuccinate + NADH + H+ (R06180, EC 1.1.1.93). Catalysed by tartrate dehydrogenase/decarboxylase / D-malate dehydrogenase: KMS41_25035.

## Modules complete in this genome
* Glyoxylate cycle (M00012)
* Glycine cleavage system (M00621)
